Pathway: Lysine degradation - Sulfitobacter sp. D7
KEGG pathway suld00310
Organism: Sulfitobacter sp. D7 (Prokaryotes > Bacteria > Alphaproteobacteria > Sulfitobacter)
The steps and any description are KEGG's general ones. This genome's genes are matched to them by orthology.
Class: Metabolism > Amino acid metabolism

## Lysine degradation, bacteria, L-lysine => glutarate => succinate/acetyl-CoA (module M00957, partly present)
(1) L-Lysine => 5-Aminopentanamide. Reaction R00449. No gene is listed for this step.
(2) 5-Aminopentanamide => 5-Aminopentanoate. Reaction R02273. No gene is listed for this step.
(3) 5-Aminopentanoate <=> 5-Oxopentanoate. 5-Aminopentanoate + 2-Oxoglutarate <=> 5-Oxopentanoate + L-Glutamate (R02274, EC 2.6.1.48). Catalysed by 4-aminobutyrate aminotransferase / (S)-3-amino-2-methylpropionate transaminase / 5-aminovalerate transaminase: B5M07_00835.
(4) 5-Oxopentanoate <=> Glutarate. 5-Oxopentanoate + NAD+ + H2O <=> Glutarate + NADH + H+ (R02401, EC 1.2.1.20). Catalysed by succinate-semialdehyde dehydrogenase / glutarate-semialdehyde dehydrogenase: gabD (B5M07_01600), B5M07_05595, B5M07_18420.
(5) Glutarate + 2-Oxoglutarate => (S)-2-Hydroxyglutarate + Succinate. Reaction R12216. No gene is listed for this step.
(6) (S)-2-Hydroxyglutarate => 2-Oxoglutarate. Reaction R12217. No gene is listed for this step.
(7) From the product of step 4: Glutarate => Glutaryl-CoA. Glutarate + Succinyl-CoA <=> Glutaryl-CoA + Succinate (R13035, EC 2.8.3.-). Catalysed by glutaryl-CoA transferase: B5M07_01910.
(8) Glutaryl-CoA => Crotonoyl-CoA. Glutaryl-CoA + Electron-transferring flavoprotein <=> Crotonoyl-CoA + Reduced electron-transferring flavoprotein + CO2 (R02488, EC 1.3.8.6). Catalysed by glutaryl-CoA dehydrogenase: B5M07_13340.
(9) Crotonoyl-CoA => (S)-3-Hydroxybutanoyl-CoA. (S)-3-Hydroxybutanoyl-CoA <=> Crotonoyl-CoA + H2O (R03026, EC 4.2.1.17). Catalysed by 3-hydroxyacyl-CoA dehydrogenase / enoyl-CoA hydratase / 3-hydroxybutyryl-CoA epimerase: B5M07_13440.
(10) (S)-3-Hydroxybutanoyl-CoA <=> Acetoacetyl-CoA. (S)-3-Hydroxybutanoyl-CoA + NAD+ <=> Acetoacetyl-CoA + NADH + H+ (R01975, EC 1.1.1.35). Catalysed by 3-hydroxyacyl-CoA dehydrogenase / enoyl-CoA hydratase / 3-hydroxybutyryl-CoA epimerase: B5M07_13440.
(11) Acetoacetyl-CoA => Acetyl-CoA. 2 Acetyl-CoA <=> CoA + Acetoacetyl-CoA (R00238, EC 2.3.1.9). Catalysed by acetyl-CoA C-acetyltransferase: B5M07_02085, B5M07_13435, B5M07_13875, B5M07_15435, B5M07_16520.

## Further reactions
- Delta1-Piperideine-2-carboxylate => L-Pipecolate. L-Pipecolate + NADP+ <=> Delta1-Piperideine-2-carboxylate + NADPH + H+ (R02203, EC 1.5.1.21). Catalysed by delta1-piperideine-2-carboxylate reductase: B5M07_16930.
- [Dihydrolipoyllysine-residue succinyltransferase] S-glutaryldihydrolipoyllysine => Glutaryl-CoA. Glutaryl-CoA + Enzyme N6-(dihydrolipoyl)lysine <=> CoA + [Dihydrolipoyllysine-residue succinyltransferase] S-glutaryldihydrolipoyllysine (R02571, EC 2.3.1.61). Catalysed by 2-oxoglutarate dehydrogenase E2 component (dihydrolipoamide succinyltransferase): B5M07_04930.
- Enzyme N6-(dihydrolipoyl)lysine => Enzyme N6-(lipoyl)lysine. Enzyme N6-(dihydrolipoyl)lysine + NAD+ <=> Enzyme N6-(lipoyl)lysine + NADH + H+ (R07618, EC 1.8.1.4). Catalysed by dihydrolipoyl dehydrogenase: B5M07_04910, B5M07_07905.
- L-Lysine => N6-(L-1,3-Dicarboxypropyl)-L-lysine. N6-(L-1,3-Dicarboxypropyl)-L-lysine + NAD+ + H2O <=> L-Lysine + 2-Oxoglutarate + NADH + H+ (R00715, EC 1.5.1.7). Catalysed by saccharopine dehydrogenase (NAD+, L-lysine forming): B5M07_02275.
- D-Lysine <=> 6-Amino-2-oxohexanoate. D-Lysine + 2-Oxo acid <=> 6-Amino-2-oxohexanoate + D-Amino acid (R02851, EC 2.6.1.21). Catalysed by D-alanine transaminase: B5M07_15560.
- 4-Trimethylammoniobutanal => 4-Trimethylammoniobutanoate. 4-Trimethylammoniobutanal + NAD+ + H2O <=> 4-Trimethylammoniobutanoate + NADH + H+ (R03283, EC 1.2.1.3). Catalysed by aldehyde dehydrogenase (NAD+): B5M07_02205, B5M07_10300, B5M07_16640.

## Compounds on the reference map, across all species
Acetyl-CoA; 2-Oxoglutarate; Glycine; Succinate; L-Lysine; Thiamin diphosphate; Butanoyl-CoA; Acetoacetate; 2-Oxoadipate; Acetoacetyl-CoA; L-Pipecolate; 5-Aminopentanoate; N6-(L-1,3-Dicarboxypropyl)-L-lysine; (S)-2,3,4,5-Tetrahydropyridine-2-carboxylate; Carnitine; Glutarate; Glutaryl-CoA; D-Lysine; Crotonoyl-CoA; L-2-Aminoadipate; 5-Aminopentanamide; (R)-2-Hydroxyglutarate; (3S)-3,6-Diaminohexanoate; (S)-3-Hydroxybutanoyl-CoA; 4-Trimethylammoniobutanal; 4-Trimethylammoniobutanoate; (3S,5S)-3,5-Diaminohexanoate; Procollagen 5-hydroxy-L-lysine; (3S)-3-Hydroxy-N6,N6,N6-trimethyl-L-lysine; Cadaverine; Protein lysine; N6-Acetyl-L-lysine; 5-Acetamidopentanoate; (S)-2-Hydroxyglutarate; 6-Amino-2-oxohexanoate; 5-Oxopentanoate; 5-Phosphooxy-L-lysine; (S)-5-Amino-3-oxohexanoic acid; N6,N6,N6-Trimethyl-L-lysine; D-Lysopine; L-2-Aminoadipate 6-semialdehyde; Delta1-Piperideine-2-carboxylate; 5-(D-Galactosyloxy)-L-lysine-procollagen; (2R,5S)-2,5-Diaminohexanoate; L-3-Aminobutyryl-CoA; Protein N6-methyl-L-lysine; Protein N6,N6-dimethyl-L-lysine; Protein N6,N6,N6-trimethyl-L-lysine; 6-Acetamido-2-oxohexanoate; 2-Amino-5-oxohexanoate; [Dihydrolipoyllysine-residue succinyltransferase] S-glutaryldihydrolipoyllysine; 5-Aminopentanal; Enzyme N6-(lipoyl)lysine; Enzyme N6-(dihydrolipoyl)lysine; L-Hydroxylysine; 4-Carboxy-1-hydroxybutyryl-ThPP

## Related pathways
- Citrate cycle (TCA cycle); Lysine biosynthesis; Biotin metabolism
